A KEGG organism pathway
Organism: Lysinibacillus sp. BS3 (Prokaryotes > Bacteria > Bacilli > Lysinibacillus)
Genes are placed on KEGG's reference pathway by orthology. The organism may not use every step.
Only part of this genome's gene assignments is listed here.

[Reactions]
* 6,7-Dimethyl-8-(D-ribityl)lumazine => Riboflavin. 2 6,7-Dimethyl-8-(D-ribityl)lumazine <=> Riboflavin + 5-Amino-6-(1-D-ribitylamino)uracil (R00066, EC 2.5.1.9). Catalysed by riboflavin synthase: ribE (AAJG31_06170).

This pathway is Riboflavin metabolism - Lysinibacillus sp. BS3.
KEGG pathway lyi00740
Class: Metabolism > Metabolism of cofactors and vitamins
